Acinetobacter_baumannii_ATCC_17978_SEED_model (yw595/SEED): Glycolysis and Gluconeogenesis
Organism: Acinetobacter baumannii ATCC 17978
6 reactions and 6 genes.

1. 2-Phospho-D-glycerate hydro-lyase (rxn00459), EC 4.2.1.11
   2-Phospho-D-glycerate <-> H2O + Phosphoenolpyruvate  (cytosol)
   Genes: peg.1991

2. D-Fructose-1,6-bisphosphate 1-phosphohydrolase (rxn00549), EC 3.1.3.11
   H2O + D-fructose-1,6-bisphosphate -> Phosphate + H+ + D-fructose-6-phosphate  (cytosol)
   Genes: peg.2699

3. 2-Phospho-D-glycerate 2,3-phosphomutase (rxn01106), EC 5.4.2.4
   2-Phospho-D-glycerate <-> 3-Phosphoglycerate  (cytosol)
   Genes: peg.244

4. ATP:3-phospho-D-glycerate 1-phosphotransferase (rxn01100), EC 2.7.2.3
   ATP + H+ + 3-Phosphoglycerate <-> ADP + 1,3-Bisphospho-D-glycerate  (cytosol)
   Genes: peg.1600

5. D-Glyceraldehyde-3-phosphate:NAD+ oxidoreductase(phosphorylating) (rxn00781), EC 1.2.1.13
   NADH + 1,3-Bisphospho-D-glycerate -> NAD + Phosphate + Glyceraldehyde3-phosphate  (cytosol)
   Genes: peg.1218

6. D-Glyceraldehyde-3-phosphate:NADP+ oxidoreductase(phosphorylating) (rxn00782), EC 1.2.1.12
   NADPH + 1,3-Bisphospho-D-glycerate -> NADP + Phosphate + Glyceraldehyde3-phosphate  (cytosol)
   Genes: peg.2606

Genes: peg.1218, peg.1991, peg.2699, peg.244, peg.2606, peg.1600